1163740.3 (emmamglass/PATHGENN): Methane metabolism
Organism: Helicobacter pylori Shi112
5 reactions and 5 genes.
The model file names no subsystems; reactions are grouped by the subsystem or pathway that their identifiers have in BiGG, VMH, KEGG or MetaCyc, so a group may be only a fragment of its pathway.
The model names genes by KEGG entries, such as geb:GM18_3695. These are probably homologs, not this organism's own genes.

reaction | equation | compartment | EC | gene rule | PMID
rxn33750_c: Formate dehydrogenase (NADP+) | NADP + Formate -> NADPH + CO2 | cytosol | 1.17.1.10, 1.2.1.43 | geb:GM18_3695 | -
rxn31335_c: Fructose-Bisphosphate Aldolase, Putative | Glycerone-phosphate + Glyceraldehyde3-phosphate <-> D-fructose-1,6-bisphosphate | cytosol | 4.1.2.13 | hhp:HPSH112_00860 | -
rxn31218_c: Fructose-1,6-Bisphosphatase, Putative / D-Fructose-1,6-Bisphosphate 1-Phosphohydrolase, Putative / Fbpase, Putative | H2O + D-fructose-1,6-bisphosphate <-> D-fructose-6-phosphate + Phosphate | cytosol | 3.1.3.11 | hhp:HPSH112_07860 | -
rxn15964_c: 5,10-methylenetetrahydromethanopterin:glycine hydroxymethyltransferase | H4MPT + L-Serine <-> 5,10-Methylenetetrahydromethanopterin + H2O + Glycine | cytosol | 2.1.2.-, 2.1.2.1 | hhp:HPSH112_00900 | -
rxn06299_c: Hydrogen:Coenzyme F420 Oxidoreductase | Coenzyme F420 + H+ + H2 <-> Reduced coenzyme F420 | cytosol | 1.12.98.1 | mvo:Mvol_0588 | -

Genes: geb:GM18_3695, hhp:HPSH112_00860, hhp:HPSH112_00900, hhp:HPSH112_07860, mvo:Mvol_0588